One subsystem of Path2Models BMID000000141727, a genome-scale metabolic model of Escherichia coli O6:H1 (strain CFT073 / ATCC 700928 / UPEC): 4 reactions and 8 genes.
The model assigns no subsystems; reactions are grouped by the KEGG pathway of their KEGG reaction, so a group may be only a fragment of its pathway. Arrows are two-way because the pipeline did not curate directions.

- chorismate(2-) <=> isochorismate(2-) in the intracellular. chorismate hydroxymutase (EC 5.4.4.2, 5.4.99.6), encoded by c0680 or c2809 or c2419 or MetaCyc_C0680_MONOMER. KEGG R01717.
- pyruvate + salicylate <=> isochorismate(2-) in the intracellular. isochorismate pyruvate-lyase (salicylate-forming) (EC 4.2.99.21), encoded by c2419. KEGG R06602.
- H2O + isochorismate(2-) <=> 2,3-dihydroxy-2,3-dihydrobenzoate + pyruvate in the intracellular. Isochorismate pyruvate-hydrolase (EC 3.3.2.1), encoded by c0682 or MetaCyc_C0682_MONOMER. KEGG R03037.
- H(+) + NADH(2-) + 2,3-dihydroxybenzoate <=> 2,3-dihydroxy-2,3-dihydrobenzoate + NAD(+) in the intracellular. 2,3-dihydro-2,3-dihydroxybenzoate:NAD+ oxidoreductase (EC 1.3.1.28), encoded by c0683 or MetaCyc_C0683_MONOMER. KEGG R01505.

Subsystem: Biosynthesis of siderophore group nonribosomal peptides